Cardiolipin Biosynthesis CL(12:0/24:0/i-24:0/a-25:0) (SMP0618468)

Organism: Rattus norvegicus
Category: Metabolite Pathway / Metabolic
Propagated by homology from SMP0191649

Summary
Cardiolipin (CL) is an important component of the inner mitochondrial membrane where it constitutes about 20% of the total lipid composition. It is essential for the optimal function of numerous enzymes that are involved in mitochondrial energy metabolism (Wikipedia). Cardiolipin biosynthesis occurs mainly in the mitochondria, but there also exists an alternative synthesis route for CDP-diacylglycerol that takes place in the endoplasmic reticulum. This second route may supplement this pathway. All membrane-localized enzymes are coloured dark green in the image. First, dihydroxyacetone phosphate (or glycerone phosphate) from glycolysis is used by the cytosolic enzyme glycerol-3-phosphate dehydrogenase [NAD(+)] to synthesize sn-glycerol 3-phosphate. Second, the mitochondrial outer membrane enzyme glycerol-3-phosphate acyltransferase esterifies an acyl-group to the sn-1 position of sn-glycerol 3-phosphate to form 1-acyl-sn-glycerol 3-phosphate (lysophosphatidic acid or LPA). Third, the enzyme 1-acyl-sn-glycerol-3-phosphate acyltransferase converts LPA into phosphatidic acid (PA or 1,2-diacyl-sn-glycerol 3-phosphate) by esterifying an acyl-group to the sn-2 position of the glycerol backbone. PA is then transferred to the inner mitochondrial membrane to continue cardiolipin synthesis. Fourth, magnesium-dependent phosphatidate cytidylyltransferase catalyzes the conversion of PA into CDP-diacylglycerol. Fifth, CDP-diacylglycerol--glycerol-3-phosphate 3-phosphatidyltransferase synthesizes phosphatidylglycerophosphate (PGP). Sixth, phosphatidylglycerophosphatase and protein-tyrosine phosphatase dephosphorylates PGP to form phosphatidylglycerol (PG). Last, cardiolipin synthase catalyzes the synthesis of cardiolipin by transferring a phosphatidyl group from a second CDP-diacylglycerol to PG. It requires a divalent metal cation cofactor.

References
PMID 15057822, PMID 22673903, PMID 15489334, PMID 15632090